A KEGG organism pathway
Organism: Desulfovibrio legallii GTC18478
Projected from a reference pathway through KEGG orthologs, so not all of it need apply to this organism.
Only part of this genome's gene assignments is listed here.

[Reaction sequence 1 (genes listed for only part of it)]
(1) Oxaloacetate + Acetyl-CoA => Citrate. Citrate + CoA <=> Acetyl-CoA + H2O + Oxaloacetate (R00351, EC 2.3.3.3). Catalysed by citrate (Re)-synthase: GTC18478_07970.
(2) Citrate => Isocitrate. Reaction R01325 then R01900 or R01324.
(3) Isocitrate => 2-Oxoglutarate. Isocitrate + NADP+ <=> Oxalosuccinate + NADPH + H+ (R01899, EC 1.1.1.42). Catalysed by isocitrate dehydrogenase: icd (GTC18478_07960). Then: Oxalosuccinate <=> 2-Oxoglutarate + CO2 (R00268, EC 1.1.1.42). Catalysed by isocitrate dehydrogenase: icd. Alternatively: Isocitrate + NADP+ <=> 2-Oxoglutarate + CO2 + NADPH + H+ (R00267, EC 1.1.1.42). Catalysed by isocitrate dehydrogenase: icd.

[Further reactions]
  Pyruvate => (S)-2-Acetolactate. (S)-2-Acetolactate + CO2 <=> 2 Pyruvate (R00226, EC 2.2.1.6). Catalysed by acetolactate synthase I/II/III large subunit: ilvB (GTC18478_09570); acetolactate synthase I/III small subunit: ilvN (GTC18478_09560).
  2-Oxobutanoate => (S)-2-Aceto-2-hydroxybutanoate. Pyruvate + 2-Oxobutanoate <=> (S)-2-Aceto-2-hydroxybutanoate + CO2 (R08648, EC 2.2.1.6). Catalysed by acetolactate synthase I/II/III large subunit: ilvB; acetolactate synthase I/III small subunit: ilvN.
  (2S,4S)-4-Hydroxy-2,3,4,5-tetrahydrodipicolinate => 2,3,4,5-Tetrahydrodipicolinate. 2,3,4,5-Tetrahydrodipicolinate + NAD+ + H2O <=> (2S,4S)-4-Hydroxy-2,3,4,5-tetrahydrodipicolinate + NADH + H+ (R04198, EC 1.17.1.8). Catalysed by 4-hydroxy-tetrahydrodipicolinate reductase: dapB (GTC18478_15930).
  (2S,4S)-4-Hydroxy-2,3,4,5-tetrahydrodipicolinate => 2,3,4,5-Tetrahydrodipicolinate. 2,3,4,5-Tetrahydrodipicolinate + NADP+ + H2O <=> (2S,4S)-4-Hydroxy-2,3,4,5-tetrahydrodipicolinate + NADPH + H+ (R04199, EC 1.17.1.8). Catalysed by 4-hydroxy-tetrahydrodipicolinate reductase: dapB.
  LL-2,6-Diaminoheptanedioate <=> meso-2,6-Diaminoheptanedioate (R02735, EC 5.1.1.7). Catalysed by diaminopimelate epimerase: dapF (GTC18478_15990).
  N-Acetyl-L-glutamate => N-Acetyl-L-glutamate 5-phosphate. ATP + N-Acetyl-L-glutamate <=> ADP + N-Acetyl-L-glutamate 5-phosphate (R02649, EC 2.7.2.8). Catalysed by acetylglutamate kinase: argB (GTC18478_00300).
  N-Acetyl-L-glutamate 5-phosphate => N-Acetyl-L-glutamate 5-semialdehyde. N-Acetyl-L-glutamate 5-semialdehyde + Orthophosphate + NADP+ <=> N-Acetyl-L-glutamate 5-phosphate + NADPH + H+ (R03443, EC 1.2.1.38). Catalysed by N-acetyl-gamma-glutamyl-phosphate reductase: argC (GTC18478_19420).
  D-Glyceraldehyde 3-phosphate <=> 3-Phospho-D-glyceroyl phosphate. D-Glyceraldehyde 3-phosphate + Orthophosphate + NAD+ <=> 3-Phospho-D-glyceroyl phosphate + NADH + H+ (R01061, EC 1.2.1.12). Catalysed by glyceraldehyde 3-phosphate dehydrogenase (phosphorylating): gap_2 (GTC18478_11620).
  Phosphoenolpyruvate => Pyruvate. ATP + Pyruvate <=> ADP + Phosphoenolpyruvate (R00200, EC 2.7.1.40). Catalysed by pyruvate kinase: pyk (GTC18478_19600).
  L-Threonine => 2-Oxobutanoate. L-Threonine <=> 2-Oxobutanoate + Ammonia (R00996, EC 4.3.1.19). Catalysed by threonine dehydratase: ilvA (GTC18478_17730).
  L-Methionine => S-Adenosyl-L-methionine. Orthophosphate + Diphosphate + S-Adenosyl-L-methionine <=> ATP + L-Methionine + H2O (R00177, EC 2.5.1.6). Catalysed by S-adenosylmethionine synthetase: metK (GTC18478_08350).
  Chorismate => Anthranilate. Chorismate + Ammonia <=> Anthranilate + Pyruvate + H2O (R00985, EC 4.1.3.27). Catalysed by anthranilate synthase component I: GTC18478_22080.
  Chorismate => Anthranilate. Chorismate + L-Glutamine <=> Anthranilate + Pyruvate + L-Glutamate (R00986, EC 4.1.3.27). Catalysed by anthranilate synthase component I: GTC18478_22080.
  D-Fructose 6-phosphate <=> D-Fructose 1,6-bisphosphate. ATP + D-Fructose 6-phosphate <=> ADP + D-Fructose 1,6-bisphosphate (R00756, EC 2.7.1.11). Catalysed by 6-phosphofructokinase 1: GTC18478_18110.
  L-Serine => Pyruvate. L-Serine <=> Pyruvate + Ammonia (R00220, EC 4.3.1.19). Catalysed by threonine dehydratase: ilvA.

Name of this pathway: Biosynthesis of amino acids - Desulfovibrio legallii GTC18478
KEGG pathway dlg01230
Class: Pathway map

[Modules complete in this genome]
  Isoleucine biosynthesis, threonine => 2-oxobutanoate => isoleucine (M00570)
